Pathway: Nitrogen cycle - Paracoccus kondratievae
KEGG pathway pkd01310
Organism: Paracoccus kondratievae (Prokaryotes > Bacteria > Alphaproteobacteria > Paracoccus)
Projected from a reference pathway through KEGG orthologs, so not all of it need apply to this organism.
Class: Pathway map

Denitrification, nitrate => nitrogen (module M00529, complete in this genome):
Step 1: Nitrate => Nitrite. Nitrite + Acceptor + H2O <=> Nitrate + Reduced acceptor (R00798, EC 1.7.99.-). Catalysed by nitrate reductase / nitrite oxidoreductase, alpha subunit: F8A10_19655; nitrate reductase / nitrite oxidoreductase, beta subunit: narH (F8A10_19650); nitrate reductase gamma subunit: narI (F8A10_19640).
Step 2: Nitrite => Nitric oxide. Nitric oxide + H2O + Ferricytochrome c <=> Nitrite + Ferrocytochrome c + H+ (R00783, EC 1.7.2.1). Catalysed by nitrite reductase (NO-forming) / hydroxylamine reductase: F8A10_01615. Alternatively: Nitric oxide + H2O + Oxidized azurin <=> Nitrite + Reduced azurin + H+ (R00785, EC 1.7.2.1). Catalysed by nitrite reductase (NO-forming) / hydroxylamine reductase: F8A10_01615.
Step 3: Nitric oxide => Nitrous oxide. 2 Nitric oxide + 2 Ferrocytochrome c + 2 H+ <=> Nitrous oxide + 2 Ferricytochrome c + H2O (R00294, EC 1.7.2.5). Catalysed by nitric oxide reductase subunit B: F8A10_01635.
Step 4: Nitrous oxide => Nitrogen. Nitrogen + 2 Ferricytochrome c + H2O <=> Nitrous oxide + 2 Ferrocytochrome c + 2 H+ (R02804, EC 1.7.2.4). Catalysed by nitrous-oxide reductase: nosZ (F8A10_20080).

Dissimilatory nitrate reduction, nitrate => ammonia (module M00530, partly present):
Step 1: Nitrate => Nitrite. Reaction R00798 (F8A10_19655, narH, narI), as in step 1 of module M00529. Alternatively: Nitrate + Hydroquinone <=> Nitrite + Quinone + H2O (R09497, EC 1.7.5.1). Catalysed by nitrate reductase / nitrite oxidoreductase, alpha subunit: F8A10_19655; nitrate reductase / nitrite oxidoreductase, beta subunit: narH; nitrate reductase gamma subunit: narI.
Step 2: Nitrite => Ammonia. Ammonia + 3 NAD+ + 2 H2O <=> Nitrite + 3 NADH + 3 H+ (R00787, EC 1.7.1.4). Catalysed by nitrite reductase [NAD(P)H] small subunit: nirD (F8A10_13295); nitrite reductase [NAD(P)H] large subunit: F8A10_13300.

Modules complete in this genome:
Denitrification, nitrate => nitrogen (M00529)
Assimilatory nitrate reduction, nitrate => ammonia (M00531)
